A KEGG organism pathway
Organism: Escherichia coli NA114 (UPEC) (Prokaryotes > Bacteria > Enterobacteria > Escherichia)
The steps and any description are KEGG's general ones. This genome's genes are matched to them by orthology.

## Reactions
Propenoyl-CoA <=> 3-Hydroxypropionyl-CoA. 3-Hydroxypropionyl-CoA <=> Propenoyl-CoA + H2O (R03045, EC 4.2.1.17). Catalysed by 3-hydroxyacyl-CoA dehydrogenase / enoyl-CoA hydratase / 3-hydroxybutyryl-CoA epimerase: ECNA114_2432; 3-hydroxyacyl-CoA dehydrogenase / enoyl-CoA hydratase / 3-hydroxybutyryl-CoA epimerase / enoyl-CoA isomerase: fadB (ECNA114_4155).
beta-Alanine <=> 3-Oxopropanoate. beta-Alanine + 2-Oxoglutarate <=> 3-Oxopropanoate + L-Glutamate (R00908, EC 2.6.1.19). Catalysed by 4-aminobutyrate aminotransferase / (S)-3-amino-2-methylpropionate transaminase / 5-aminovalerate transaminase: gabT (ECNA114_2693).
beta-Alanine => Pantothenate. ATP + (R)-Pantoate + beta-Alanine <=> AMP + Diphosphate + Pantothenate (R02473, EC 6.3.2.1). Catalysed by pantoate--beta-alanine ligase: ECNA114_0126.
L-Aspartate => beta-Alanine. L-Aspartate <=> beta-Alanine + CO2 (R00489, EC 4.1.1.11, 4.1.1.15). Catalysed by aspartate 1-decarboxylase: panD (ECNA114_0123); glutamate decarboxylase: gadA (ECNA114_3664).
5,6-Dihydrouracil <=> Uracil. 5,6-Dihydrouracil + NAD+ <=> Uracil + NADH + H+ (R00977, EC 1.3.1.1). Catalysed by dihydropyrimidine dehydrogenase (NAD+) subunit PreT: ECNA114_2236; dihydropyrimidine dehydrogenase (NAD+) subunit PreA: ECNA114_2237.
5,6-Dihydrouracil <=> 3-Ureidopropionate. 5,6-Dihydrouracil + H2O <=> 3-Ureidopropionate (R02269, EC 3.5.2.2). Catalysed by dihydropyrimidinase: ygeZ (ECNA114_2914).
4-Aminobutyraldehyde => 4-Aminobutanoate. 4-Aminobutyraldehyde + NAD+ + H2O <=> 4-Aminobutanoate + NADH + H+ (R02549, EC 1.2.1.19). Catalysed by aminobutyraldehyde dehydrogenase: ydcW (ECNA114_1580).

The pathway described above: beta-Alanine metabolism - Escherichia coli NA114 (UPEC)
KEGG pathway ena00410
Class: Metabolism > Metabolism of other amino acids
